Propanoate metabolism in Prevotella multiformis
Subsystem of 282402.5 (emmamglass/ProbioticsAndWomensHealth), a genome-scale metabolic model of Prevotella multiformis. It holds 5 reactions and 5 genes.
The model file names no subsystems; reactions are grouped by the subsystem or pathway that their identifiers have in BiGG, VMH, KEGG or MetaCyc, so a group may be only a fragment of its pathway.
Identifiers like rch:RUM_09930 are KEGG genes, often of other species, which seem to stand in for this genome's matching genes.

1. ATP:propanoate adenyltransferase, EC 6.2.1.1, 6.2.1.17
   Propionate + ATP => Propionyladenylate + PPi  (cytosol)
   Genes: rch:RUM_09930 or pdn:HMPREF9137_0471

2. Propionyladenylate:Coa Propionyltransferase, EC 6.2.1.1, 6.2.1.17
   CoA + Propionyladenylate <=> AMP + H+ + Propionyl-CoA  (cytosol)
   Genes: rch:RUM_09930 or pdn:HMPREF9137_0471

3. 2-oxobutanoate:ferredoxin 2-oxidoreductase (CoA-propanoylating), EC 1.2.7.1, 1.2.7.2
   CoA + 2-Oxobutyrate + 2 Oxidizedferredoxin <=> CO2 + H+ + Propionyl-CoA + 2 Reducedferredoxin  (cytosol)
   Genes: ccoh:SAMEA4530647_2228

4. PTAALT-RXN, EC 2.3.1.-, 2.3.1.222, 2.3.1.8
   Phosphate + Propionyl-CoA <=> CoA + Propionyl phosphate  (cytosol)
   Genes: pdn:HMPREF9137_0318

5. ATP:propanoate phosphotransferase, EC 2.7.2.1, 2.7.2.15
   ATP + Propionate <=> Propionyl phosphate + ADP  (cytosol)
   Genes: pdn:HMPREF9137_0319

Genes: rch:RUM_09930, pdn:HMPREF9137_0471, pdn:HMPREF9137_0319, ccoh:SAMEA4530647_2228, pdn:HMPREF9137_0318